Cardiolipin Biosynthesis CL(i-13:0/i-21:0/a-21:0/a-15:0) (SMP0059915, PW060861)

Organism: Homo sapiens
Category: Disease

Summary:
Cardiolipin (CL) is an important component of the inner mitochondrial membrane where it constitutes about 20% of the total lipid composition. It is essential for the optimal function of numerous enzymes that are involved in mitochondrial energy metabolism. (Wikipedia) Cardiolipin biosynthesis occurs mainly in the mitochondria, but there also exists an alternative synthesis route for CDP-diacylglycerol that takes place in the endoplasmic reticulum. This second route may supplement this pathway. All membrane-localized enzymes are coloured dark green in the image. First, dihydroxyacetone phosphate (or glycerone phosphate) from glycolysis is used by the cytosolic enzyme glycerol-3-phosphate dehydrogenase [NAD(+)] to synthesize sn-glycerol 3-phosphate. Second, the mitochondrial outer membrane enzyme glycerol-3-phosphate acyltransferase esterifies an acyl-group to the sn-1 position of sn-glycerol 3-phosphate to form 1-acyl-sn-glycerol 3-phosphate (lysophosphatidic acid or LPA). Third, the enzyme 1-acyl-sn-glycerol-3-phosphate acyltransferase converts LPA into phosphatidic acid (PA or 1,2-diacyl-sn-glycerol 3-phosphate) by esterifying an acyl-group to the sn-2 position of the glycerol backbone. PA is then transferred to the inner mitochondrial membrane to continue cardiolipin synthesis. Fourth, magnesium-dependent phosphatidate cytidylyltransferase catalyzes the conversion of PA into CDP-diacylglycerol. Fifth, CDP-diacylglycerol--glycerol-3-phosphate 3-phosphatidyltransferase synthesizes phosphatidylglycerophosphate (PGP). Sixth, phosphatidylglycerophosphatase and protein-tyrosine phosphatase dephosphorylates PGP to form phosphatidylglycerol (PG). Last, cardiolipin synthase catalyzes the synthesis of cardiolipin by transferring a phosphatidyl group from a second CDP-diacylglycerol to PG. It requires a divalent metal cation cofactor. Newly synthesized cardiolipins undergo remodeling, a process carried out by the enzyme tafazzin. A mutated tafazzin gene disrupts this post-synthetic remodeling and causes Barth syndrome (BTHS), an X-linked human disease (PMID: 16973164). BTHS patients seem to lack acyl specificity and consequently, many potential cardiolipin species can exist (PMID: 16226238).

Reactions and transport:
1. NADH + Dihydroxyacetone phosphate + Hydrogen Ion => NAD + Glycerol 3-phosphate; enzyme: Glycerol-3-phosphate dehydrogenase [NAD(+)], cytoplasmic (GPD1)
2. Isotridecanoyl-CoA + Glycerol 3-phosphate => Coenzyme A + LPA(i-13:0/0:0); enzyme: Glycerol-3-phosphate acyltransferase 1, mitochondrial (GPAM)
3. LPA(i-13:0/0:0) + Isoheneicosanoyl-CoA => Coenzyme A + PA(i-13:0/i-21:0); enzyme: 1-acyl-sn-glycerol-3-phosphate acyltransferase epsilon (AGPAT5)
4. Cytidine triphosphate + PA(i-13:0/i-21:0) => CDP-DG(i-13:0/i-21:0) + Pyrophosphate; enzyme: Phosphatidate cytidylyltransferase 2 (CDS2); EC 2.7.7.41
5. CDP-DG(i-13:0/i-21:0) + Glycerol 3-phosphate => Cytidine monophosphate + PGP(i-13:0/i-21:0); enzyme: CDP-diacylglycerol--glycerol-3-phosphate 3-phosphatidyltransferase, mitochondrial (PGS1); EC 2.7.8.5
6. PGP(i-13:0/i-21:0) + Water => PG(i-13:0/i-21:0) + Phosphate; enzyme: Phosphatidylglycerophosphatase and protein-tyrosine phosphatase 1 (PTPMT1)
7. CDP-DG(a-21:0/a-15:0) + PG(i-13:0/i-21:0) => Cytidine monophosphate + CL(i-13:0/i-21:0/a-21:0/a-15:0); enzyme: Cardiolipin synthase (CRLS1)

Linked pathways:
Glycolysis via Dihydroxyacetone phosphate

Proteins:
Phosphatidate cytidylyltransferase 2 (CDS2, O95674); Cardiolipin synthase (CRLS1, Q9UJA2); CDP-diacylglycerol--glycerol-3-phosphate 3-phosphatidyltransferase, mitochondrial (PGS1, Q32NB8); Glycerol-3-phosphate acyltransferase 1, mitochondrial (GPAM, Q9HCL2); Glycerol-3-phosphate dehydrogenase [NAD(+)], cytoplasmic (GPD1, P21695); Phosphatidylglycerophosphatase and protein-tyrosine phosphatase 1 (PTPMT1, Q8WUK0); 1-acyl-sn-glycerol-3-phosphate acyltransferase epsilon (AGPAT5, Q9NUQ2)

Metabolites:
CDP-DG(a-21:0/a-15:0); CDP-DG(i-13:0/i-21:0); CL(i-13:0/i-21:0/a-21:0/a-15:0); Coenzyme A; Cytidine monophosphate; Cytidine triphosphate; Dihydroxyacetone phosphate; Glycerol 3-phosphate; Hydrogen Ion; Isoheneicosanoyl-CoA; Isotridecanoyl-CoA; LPA(i-13:0/0:0); NAD; NADH; PA(i-13:0/i-21:0); PG(i-13:0/i-21:0); PGP(i-13:0/i-21:0); Phosphate; Pyrophosphate; Water

References:
PMID 16678169, PMID 21173190, PMID 22409430, PMID 18238778, PMID 16460752, PMID 24549054, PMID 7772607, PMID 14702039, PMID 17974005